One subsystem of Lactobacillus plantarum strain RI-190 (Tjmoutinho/Lactobacillus), a genome-scale metabolic model of Lactiplantibacillus plantarum: 8 reactions and 7 genes.
The model file names no subsystems; reactions are grouped by the subsystem or pathway that their identifiers have in BiGG, VMH, KEGG or MetaCyc, so a group may be only a fragment of its pathway.

- ATP + Thiamin <-> AMP + TPP + H+ in the cytosol. ATP:thiamine diphosphotransferase (EC 2.7.6.2), encoded by 1590_._361_._peg_._2014.
- ATP + H+ + Thiamine phosphate <-> ADP + TPP in the cytosol. ATP:thiamin-phosphate phosphotransferase (EC 2.7.4.16), encoded by 1590_._361_._peg_._1115.
- H2O + Thiamin -> H+ + Toxopyrimidine + 4-Methyl-5--2-hydroxyethyl-thiazole in the cytosol. Thiamin hydrolase (EC 3.5.99.2), encoded by 1590_._361_._peg_._1384.
- ATP + Toxopyrimidine <-> ADP + H+ + 4-Amino-5-phosphomethyl-2-methylpyrimidine in the cytosol. ATP:4-amino-5-hydroxymethyl-2-methylpyrimidine 5-phosphotransferase (EC 2.7.1.49), encoded by 1590_._361_._peg_._792.
- ATP + H+ + 4-Amino-5-phosphomethyl-2-methylpyrimidine <-> ADP + 4-Amino-2-methyl-5-diphosphomethylpyrimidine in the cytosol. ATP:4-amino-2-methyl-5-phosphomethylpyrimidine phosphotransferase (EC 2.7.4.7), encoded by 1590_._361_._peg_._792.
- 4-Methyl-5--2-phosphoethyl-thiazole + 4-Amino-2-methyl-5-diphosphomethylpyrimidine <-> PPi + Thiamine phosphate in the cytosol. 2-methyl-4-amino-5-hydroxymethylpyrimidine-diphosphate:4-methyl-5-(2-phosphoethyl)-thiazole 2-methyl-4-aminopyridine-5-methenyltransferase (EC 2.5.1.3), encoded by 1590_._361_._peg_._791.
- ATP + 4-Methyl-5--2-hydroxyethyl-thiazole <-> ADP + H+ + 4-Methyl-5--2-phosphoethyl-thiazole in the cytosol. ATP:4-methyl-5-(2-hydroxyethyl)-thiazole 2-phosphotransferase (EC 2.7.1.50), encoded by 1590_._361_._peg_._793.
- Pyruvate + H+ + Glyceraldehyde3-phosphate -> CO2 + 1-deoxy-D-xylulose5-phosphate in the cytosol. 1-Deoxy-D-xylulose-5-phosphate pyruvate-lyase (carboxylating) (EC 2.2.1.7), encoded by 1590_._361_._peg_._1651.

Subsystem: Thiamine metabolism